AGORA 1.03 Lachnospira multipara ATCC 19207: Lysine metabolism
Organism: Lachnospira multipara ATCC 19207
9 reactions and 10 genes.

- LL-2,6-Diaminoheptanedioate + 2-Oxoglutarate ⇌ L-glutamate(1-) + H2O + H+ + 2,3,4,5-Tetrahydrodipicolinate in the cytosol. L,L-diaminopimelate aminotransferase, encoded by g.209041.CDS.1106.
- 2-Oxoglutarate + N-Succinyl-LL-2,6-diaminoheptanedioate ⇌ L-glutamate(1-) + N-Succinyl-2-L-amino-6-oxoheptanedioate in the cytosol. succinyldiaminopimelate transaminase (EC 2.6.1.17), encoded by g.209041.CDS.1013.
- N2-Acetyl-L-aminoadipyl-delta-phosphate + NADPH → N2-Acetyl-L-aminoadipate semialdehyde + NADP+ + phosphate in the cytosol. Lysine biosynthesis AAA pathway 2/AcetylCoA to Lysine, encoded by g.209041.CDS.558.
- LL-2,6-Diaminoheptanedioate ⇌ meso-2,6-Diaminoheptanedioate in the cytosol. diaminopimelate epimerase (EC 5.1.1.7), encoded by g.209041.CDS.2193.
- meso-2,6-Diaminoheptanedioate + H+ → CO2 + L-lysinium(1+) in the cytosol. diaminopimelate decarboxylase (EC 4.1.1.20), encoded by g.209041.CDS.2233 or g.209041.CDS.887.
- H+ + L-lysinium(1+) → 1,5-Diaminopentane + CO2 in the cytosol. lysine decarboxylase (EC 4.1.1.18), encoded by g.209041.CDS.2002 or g.209041.CDS.1181.
- L-Aspartate 4-semialdehyde + pyruvate → 2,3-Dihydrodipicolinate + 2 H2O + H+ in the cytosol. dihydrodipicolinate synthase, encoded by g.209041.CDS.283.
- 2,3-Dihydrodipicolinate + H+ + NADPH → NADP+ + 2,3,4,5-Tetrahydrodipicolinate in the cytosol. dihydrodipicolinate reductase (NADPH) (EC 1.3.1.26), encoded by g.209041.CDS.271.
- L-2-Amino-6-oxopimelate → H2O + H+ + 2,3,4,5-Tetrahydrodipicolinate in the cytosol. L-2-Amino-6-oxopimelate conversion to 2,3,4,5-Tetrahydrodipicolinate (spontaneous), encoded by unknown gene.